One subsystem of Model Exported from COBRA Toolbox (emilpaulitz/PCM), a genome-scale metabolic model of an organism or community that the file does not name: 38 reactions and 26 genes.

1. ATP:L-aspartate 4-phosphotransferase, EC 2.7.2.4
   Adenosine 5-triphosphate + Aspartate → Adenosine 5-diphosphate + Aspartyl-4-phosphate  (chloroplast)
   Genes: AXG93_3415s1120

2. ATP:N-acetyl-L-glutamate 5-phosphotransferase, EC 2.7.2.8
   Adenosine 5-triphosphate + H+, proton + N-Acetyl-L-glutamate ⇌ Adenosine 5-diphosphate + N-Acetyl-L-glutamate 5-phosphate  (chloroplast)
   Genes: AXG93_2752s1960

3. N-acetyl-L-glutamate-5-semialdehyde:NADP+ 5-oxidoreductase (phosphrylating), EC 1.2.1.38
   NADP+ + Orthophosphate + H+, proton + N-Acetyl-L-glutamate 5-semialdehyde ⇌ NADPH + N-Acetyl-L-glutamate 5-phosphate  (chloroplast)

4. L-Aspartate-4-semialdehyde:NADP+ oxidoreductase (phosphorylating), EC 1.2.1.11
   NADP+ + Orthophosphate + Aspartate 4-semialdehyde ⇌ NADPH + H+, proton + Aspartyl-4-phosphate  (chloroplast)

5. N2-Acetyl-L-ornithine:L-glutamate N-acetyltransferase, EC 2.3.1.35
   Glutamate + H+, proton + N-Acetylornithine → L-Ornithine + N-Acetyl-L-glutamate  (chloroplast)
   Genes: AXG93_1502s1210

6. acetyl-CoA:L-glutamate N-acetyltransferase, EC 2.3.1.1
   [FA0705] CoA 2:0 [Acetyl coenzyme A] + Glutamate + H+, proton ⇌ CoA + N-Acetyl-L-glutamate  (chloroplast)
   Genes: AXG93_1502s1210

7. N2-Acetyl-L-ornithine:2-oxoglutarate aminotransferase, EC 2.6.1.11
   alpha-Ketoglutarate, 2-Oxoglutarate + H+, proton + N-Acetylornithine ⇌ Glutamate + N-Acetyl-L-glutamate 5-semialdehyde  (chloroplast)
   Genes: AXG93_1962s1670

8. L-Aspartate:2-oxoglutarate aminotransferase, EC 2.6.1.1
   alpha-Ketoglutarate, 2-Oxoglutarate + Aspartate ⇌ Glutamate + Oxaloacetate  (chloroplast)
   Genes: lcl_LVLJ01001380.1_prot_OAE29901.1_17047

9. L-Phenylalanine:2-oxoglutarate aminotransferase, EC 2.6.1.1, 2.6.1.9
   alpha-Ketoglutarate, 2-Oxoglutarate + Phenylalanine ⇌ Glutamate + Phenylpyruvate  (chloroplast)
   Genes: AXG93_1154s1790 or lcl_LVLJ01001380.1_prot_OAE29901.1_17047

10. L-Leucine:2-oxoglutarate aminotransferase, EC 2.6.1.42
   alpha-Ketoglutarate, 2-Oxoglutarate + L-Leucine ⇌ Glutamate + 4-Methyl-2-oxopentanoate  (chloroplast)

11. L-Valine:2-oxoglutarate aminotransferase, EC 2.6.1.42
   alpha-Ketoglutarate, 2-Oxoglutarate + L-Valine ⇌ Glutamate + 3-Methyl-2-oxobutanoate  (chloroplast)

12. acetyl-CoA:3-methyl-2-oxobutanoate C-acetyltransferase (thioester-hydrolysing, carboxymethyl-forming);, EC 2.3.3.13
   H2O, water + [FA0705] CoA 2:0 [Acetyl coenzyme A] + 3-Methyl-2-oxobutanoate → CoA + H+, proton + alpha-Isopropylmalate  (chloroplast)
   Genes: AXG93_1200s1730

13. 2-Isopropylmalate hydro-lyase, EC 4.2.1.33
   2 H+, proton + alpha-Isopropylmalate ⇌ H2O, water + 2-Isopropylmaleate  (chloroplast)
   Genes: At2g43090 and At4g13430

14. acetyl-CoA:oxaloacetate C-acetyltransferase (thioester-hydrolysing), EC 2.3.3.1, 2.3.3.3, 2.3.3.5, 2.3.3.16
   H2O, water + [FA0705] CoA 2:0 [Acetyl coenzyme A] + Oxaloacetate → CoA + H+, proton + Citrate  (chloroplast)

15. 3-Isopropylmalate hydro-lyase, EC 4.2.1.33
   2 H+, proton + (2R,3S)-3-Isopropylmalate ⇌ H2O, water + 2-Isopropylmaleate  (chloroplast)
   Genes: At2g43090 and At4g13430

16. citrate hydro-lyase (cis-aconitate-forming), EC 4.2.1.3
   Citrate ⇌ H2O, water + cis-Aconitate  (chloroplast)
   Genes: lcl_LVLJ01000725.1_prot_OAE32838.1_1625

17. isocitrate hydro-lyase (cis-aconitate-forming), EC 4.2.1.3
   Isocitrate ⇌ H2O, water + cis-Aconitate  (chloroplast)
   Genes: lcl_LVLJ01000725.1_prot_OAE32838.1_1625

18. (R)-2,3-Dihydroxy-3-methylbutanoate hydro-lyase, EC 4.2.1.9
   (R)-2,3-dihydroxy-3-methylbutanoate ⇌ H2O, water + 3-Methyl-2-oxobutanoate  (chloroplast)

19. 2-methylmaleate hydratase;, EC 4.2.1.35
   H2O, water + 2-Methylmaleate → D-erythro-3-Methylmalate  (chloroplast)
   Genes: lcl_LVLJ01004075.1_prot_OAE18386.1_3304
   Note: Evidence and GPR from Uniprot or BRENDA

20. (2R,3S)-3-methylmalate:NAD+ oxidoreductase, EC 1.1.1.85
   NADH + CO2, carbon dioxide + 2 H+, proton + 2-Oxobutanoate ⇌ NAD+ + D-erythro-3-Methylmalate  (chloroplast)
   Genes: AXG93_3818s1320

21. rxn05109, EC 2.3.3.21
   H2O, water + Pyruvate + [FA0705] CoA 2:0 [Acetyl coenzyme A] + H+, proton → CoA + (R)-2-Methylmalate  (chloroplast)
   Genes: unknown gene
   Note: Evidence and GPR from Uniprot or BRENDA

22. (R)-2-methylmalate hydro-lyase (2-methylmaleate-forming), EC 4.2.1.35
   (R)-2-Methylmalate → H2O, water + 2-Methylmaleate  (chloroplast)
   Genes: lcl_LVLJ01004075.1_prot_OAE18386.1_3304
   Note: Evidence and GPR from Uniprot or BRENDA

23. N2-acetyl-L-ornithine amidohydrolase, EC 3.5.1.14, 3.5.1.16
   H2O, water + N-Acetylornithine → Acetate + L-Ornithine + H+, proton  (chloroplast)
   Genes: Potri.001G143200 or Potri.003G091100
   Note: Evidence and GPR from Uniprot or BRENDA

24. (2R,3S)-3-isopropylmalate:NAD+ oxidoreductase, EC 1.1.1.85
   NAD+ + H+, proton + (2R,3S)-3-Isopropylmalate → NADH + (2S)-2-Isopropyl-3-oxosuccinate  (chloroplast)
   Genes: AXG93_3818s1320

25. 2-Oxo-4-methyl-3-carboxypentanoate decarboxylation, EC 1.1.1.85
   (2S)-2-Isopropyl-3-oxosuccinate → CO2, carbon dioxide + H+, proton + 4-Methyl-2-oxopentanoate  (chloroplast)
   Genes: AXG93_3818s1320

26. (R)-2,3-Dihydroxy-3-methylbutanoate:NADP+ oxidoreductase (isomerizing), EC 1.1.1.86
   NADP+ + (R)-2,3-dihydroxy-3-methylbutanoate ⇌ NADPH + H+, proton + 3-Hydroxy-3-methyl-2-oxobutanoic acid  (chloroplast)
   Genes: lcl_LVLJ01003591.1_prot_OAE20692.1_2304

27. (R)-2,3-Dihydroxy-3-methylpentanoate:NADP+ oxidoreductase (isomerizing), EC 1.1.1.86
   NADP+ + (R)-2,3-Dihydroxy-3-methylpentanoate ⇌ NADPH + H+, proton + (R)-3-Hydroxy-3-methyl-2-oxopentanoate  (chloroplast)
   Genes: lcl_LVLJ01003591.1_prot_OAE20692.1_2304

28. 2-oxoadipate dehydrogenase complex, EC 1.2.1.-
   NAD+ + CoA + 3 H+, proton + 2-Oxoadipate → NADH + CO2, carbon dioxide + Glutaryl-CoA  (chloroplast)
   Genes: lcl_LVLJ01001770.1_prot_OAE28074.1_14669 or lcl_LVLJ01002305.1_prot_OAE25601.1_17197
   Note: Imported from aragem model, gpr from Uniprot

29. Isocitrate:NADP+ oxidoreductase (decarboxylating), EC 1.1.1.42
   NADP+ + Isocitrate ⇌ NADPH + CO2, carbon dioxide + alpha-Ketoglutarate, 2-Oxoglutarate  (chloroplast)

30. 2-oxoglutarate:NAD+ 2-oxidoreductase (CoA-succinylating);, EC 1.2.1.105
   NAD+ + CoA + alpha-Ketoglutarate, 2-Oxoglutarate → NADH + CO2, carbon dioxide + H+, proton + Succinyl-CoA  (chloroplast)
   Genes: lcl_LVLJ01002763.1_prot_OAE23809.1_10847
   Note: Evidence and GPR from Uniprot or BRENDA

31. (S)-3-methyl-2-oxopentanoate:NAD+ 2-oxidoreductase (CoA-methylbutanoylating), EC 1.2.1.25
   NAD+ + CoA + 3 H+, proton + (S)-3-Methyl-2-oxopentanoic acid ⇌ NADH + CO2, carbon dioxide + (S)-2-Methylbutanoyl-CoA  (chloroplast)
   Genes: lcl_NC_042505.1_prot_YP_009646821.1_36
   Note: Evidence and GPR from Uniprot or BRENDA

32. (S)-2-Aceto-2-hydroxybutanoate:NADP+ oxidoreductase (isomerizing), EC 1.1.1.86
   (S)-2-Aceto-2-hydroxybutanoate ⇌ (R)-3-Hydroxy-3-methyl-2-oxopentanoate  (chloroplast)
   Genes: lcl_LVLJ01003591.1_prot_OAE20692.1_2304

33. 4-methyl-2-oxopentanoate:NAD+ oxidoreductase (CoA-mehtylpropanoylating), EC 1.2.1.25
   NAD+ + CoA + 4-Methyl-2-oxopentanoate → NADH + CO2, carbon dioxide + 3-Methylbutanoyl-CoA  (chloroplast)
   Genes: Potri.T029700 or Potri.010G011300 or Potri.005G185400 or Potri.008G219650 or Potri.008G219700 or Potri.005G064000 or Potri.008G100800
   Note: Evidence and GPR from Uniprot or BRENDA

34. citrate hydroxymutase, EC 4.2.1.3
   Citrate ⇌ Isocitrate  (chloroplast)
   Genes: lcl_LVLJ01000725.1_prot_OAE32838.1_1625

35. (2R,3S)-3-isopropylmalate hydro-lyase (2-isopropylmaleate-forming), EC 4.2.1.33
   (2R,3S)-3-Isopropylmalate ⇌ alpha-Isopropylmalate  (chloroplast)
   Genes: At2g43090 and At4g13430

36. (R)-2,3-Dihydroxy-3-methylpentanoate hydro-lyase, EC 4.2.1.9
   (R)-2,3-Dihydroxy-3-methylpentanoate → H2O, water + (S)-3-Methyl-2-oxopentanoic acid  (chloroplast)

37. (2R,3S)-3-isopropylmalate:NAD+ oxidoreductase, EC 1.1.1.85
   NAD+ + (2R,3S)-3-Isopropylmalate → NADH + CO2, carbon dioxide + 4-Methyl-2-oxopentanoate  (chloroplast)
   Genes: AXG93_3818s1320

38. tetrahomomethionine:2-oxo-acid aminotransferase, EC 2.6.1.-
   2-Oxo-8-methylthiooctanoic acid + L-Amino acid → 2-Oxo acid + Tetrahomomethionine  (chloroplast)
   Genes: lcl_LVLJ01001380.1_prot_OAE29901.1_17047
   Note: Imported from aragem model, gpr from Uniprot

Subsystem: 2-Oxocarboxylic acid metabolism